One subsystem of KBase model GCF_000349845.1, a genome-scale metabolic model of Pseudomonas sp. ATCC 13867: 8 reactions and 10 genes.
The model file names no subsystems; reactions are grouped by the subsystem or pathway that their identifiers have in BiGG, VMH, KEGG or MetaCyc, so a group may be only a fragment of its pathway.

- NADH + H+ + 2 NO <-> H2O + NAD + Nitrous oxide in the cytosol. nitrous-oxide:NAD+ oxidoreductase (EC 1.7.1.14), encoded by H681_RS24860 or H681_RS24855.
- H2O + NO + Oxidized azurin <-> 2 H+ + Nitrite + Reduced azurin in the cytosol. nitric-oxide:oxidized azurin oxidoreductase (EC 1.7.2.1), encoded by H681_RS24820.
- 3 NADH + 5 H+ + Nitrite -> 2 H2O + 3 NAD + NH3 in the cytosol. ammonium-hydroxide:NADP+ oxidoreductase (EC 1.6.6.-, 1.7.1.15, 1.7.1.4), encoded by H681_RS10675 and H681_RS10680 and H681_RS10685.
- 3 NADPH + 5 H+ + Nitrite -> 2 H2O + 3 NADP + NH3 in the cytosol. Nitrite reductase (NAD(P)H) (EC 1.7.1.4), encoded by H681_RS10685 or H681_RS10680.
- H2O + Cytochrome c3+ + NO <-> 2 H+ + Nitrite + Cytochrome c2+ in the cytosol. nitric-oxide:ferricytochrome-c oxidoreductase (EC 1.7.2.1), encoded by H681_RS19310.
- H+ + H2CO3 <-> H2O + CO2 in the cytosol. carbonate hydro-lyase (carbon-dioxide-forming) (EC 4.2.1.1), encoded by H681_RS20820 and H681_RS00685.
- NADH + 2 O2 + 2 NO <-> NAD + H+ + 2 Nitrate in the cytosol. nitric oxide, NAD(P)H2:oxygen oxidoreductase (EC 1.14.12.17), encoded by H681_RS13880.
- NADPH + 2 O2 + 2 NO <-> NADP + H+ + 2 Nitrate in the cytosol. nitric oxide, NADPH2:oxygen oxidoreductase (EC 1.14.12.17), encoded by H681_RS13880.

Subsystem: Nitrogen metabolism